747.973 (emmamglass/PATHGENN): Lipopolysaccharide biosynthesis
Organism: Pasteurella multocida
21 reactions and 26 genes.
The model file names no subsystems; reactions are grouped by the subsystem or pathway that their identifiers have in BiGG, VMH, KEGG or MetaCyc, so a group may be only a fragment of its pathway.
Gene identifiers with a prefix, such as pmu:PM0648, appear to be sequence matches in KEGG and can belong to other species.

1. sedoheptulose 7-phosphate isomerase (rxn13947_c), EC 5.3.1.28
   Sedoheptulose7-phosphate <=> D-Glycero-D-manno-heptose7-phosphate  (cytosol)
   Genes: pmu:PM0648 or pdag:4362423_00226

2. D-glycero-D-manno-heptose 7-phosphate kinase (rxn13941_c), EC 2.7.1.167
   ATP + D-Glycero-D-manno-heptose7-phosphate <=> ADP + H+ + D-Glycero-D-manno-heptose1-7-bisphosphate  (cytosol)
   Genes: pdag:4362423_00581

3. D-Glycero-Beta-D-Manno-Heptose 1,7-Bisphosphate 7-Phosphohydrolase (rxn03919_c), EC 3.1.3.82
   D-Glycero-D-manno-heptose1-7-bisphosphate + H2O <=> D-Glycero-D-manno-heptose1-phosphate + Phosphate  (cytosol)
   Genes: pdag:4362423_02018

4. D-glycero-D-manno-hepose 1-phosphate adenyltransferase (rxn13940_c), EC 2.7.7.70
   ATP + D-Glycero-D-manno-heptose1-phosphate => ADP-D-glycero-D-manno-heptose + PPi  (cytosol)
   Genes: pdag:4362423_00581

5. ADP-D-glycero-D-manno-heptose 6-epimerase (rxn03511_c), EC 5.1.3.20
   ADP-D-glycero-D-manno-heptose <=> ADP-L-glycero-D-manno-heptose  (cytosol)
   Genes: pdag:4362423_01536

6. D-glycero-alpha-D-manno-heptose 7-phosphate aldose-ketose-isomerase (rxn16611_c), EC 5.3.1.28
   Sedoheptulose7-phosphate <=> (5R)-5-[(1R)-1-hydroxy-2-(phosphonatooxy)ethyl]-alpha-D-lyxopyranose  (cytosol)
   Genes: pmu:PM0648 or pdag:4362423_00226

7. D-Glycero-Alpha-D-Manno-Heptose 1,7-Bisphosphate 7-Phosphohydrolase (rxn16613_c), EC 3.1.3.83
   (5R)-5-[(1R)-1-hydroxy-2-(phosphonatooxy)ethyl]-1-O-phosphonato-alpha-D-lyxopyranose + H2O <=> 1-O-phosphonato-D-glycero-alpha-D-manno-heptopyranose + Phosphate  (cytosol)
   Genes: pdag:4362423_02018

8. 2-Dehydro-3-deoxy-D-octonate-8-phosphate (rxn32365_c), EC 2.5.1.55, 4.1.2.16
   H2O + Phosphoenolpyruvate + D-Arabinose5-phosphate => Phosphate + 3-Deoxy-D-manno-octulosonate8-phosphate  (cytosol)
   Genes: pdag:4362423_00916

9. 3-Deoxy-Manno-Octulosonate-8-Phosphatase (rxn32076_c), EC 3.1.3.45
   3-Deoxy-D-manno-octulosonate8-phosphate + H2O => KDO + Phosphate  (cytosol)
   Genes: pdag:4362423_00848 or era:ERE_05920

10. CTP:3-deoxy-D-manno-octulosonate cytidylyltransferase (rxn02405_c), EC 2.7.7.38
   CTP + KDO => CMP-KDO + PPi + H+  (cytosol)
   Genes: lyj:FKV23_08795 or pdag:4362423_01052

11. Cmp-3-Deoxy-D-Manno-Oct-2-Ulosonate:(Kdo)-Lipid Iva 3-Deoxy-D-Manno-Oct-2-Ulosonate Transferase (rxn03439_c), EC 2.4.99.13
   CMP-KDO + KDO-lipid IV(A) <=> kdo2-lipid iva + CMP + H+  (cytosol)
   Genes: hhl:Halha_2401 or pdag:4362423_01454 or hor:Hore_18890

12. LAUROYLACYLTRAN-RXN (rxn20026_c), EC 2.3.1.-, 2.3.1.241
   kdo2-lipid iva + Dodecanoyl-ACP <=> Lauroyl-KDO2-lipid IV(A) + ACP  (cytosol)
   Genes: pdag:4362423_00580 or glo:Glov_2207

13. Endotoxin Synthesis (myristoyl transferase) (rxn06848_c), EC 2.3.1.-
   kdo2-lipid a + ACP <=> Lauroyl-KDO2-lipid IV(A) + Myristoyl-ACP  (cytosol)
   Genes: btrh:F543_17070 or pdag:4362423_00497

14. (3R)-3-Hydroxymyristoyl-[Acyl-Carrier Protein]:Udp-3-O-[(3R)-3-Hydroxymyristoyl]-Alpha-D-Glucosamine N-Acetyltransferase (rxn06723_c), EC 2.3.1.191
   UDP-2,3-bis(3-hydroxytetradecanoyl)glucosamine + ACP <=> UDP-3-O-(beta-hydroxymyristoyl)-D-glucosamine + HMA  (cytosol)
   Genes: pdag:4362423_01394

15. LpxC deacetylase (rxn31098_c), EC 3.5.1.108
   UDP-3-O-(beta-hydroxymyristoyl)-N-acetylglucosamine + H2O <=> Acetate + UDP-3-O-(beta-hydroxymyristoyl)-D-glucosamine  (cytosol)
   Genes: pdag:4362423_00248

16. (R)-3-Hydroxytetradecanoly-[Acyl-Carrier-Protein]:Udp-N-Acetyl-Glucosamine 3-O-(3-Hydroxytetradecanoyl)Transferase (rxn06729_c), EC 2.3.1.129
   UDP-N-acetylglucosamine + H+ + HMA <=> UDP-3-O-(beta-hydroxymyristoyl)-N-acetylglucosamine + ACP  (cytosol)
   Genes: pmu:PM1996

17. Cmp-3-Deoxy-D-Manno-Oct-2-Ulosonate:Lipid Iva 3-Deoxy-D-Manno-Oct-2-Ulosonate Transferase (rxn03182_c), EC 2.4.99.12
   Lipid IV(A) + CMP-KDO <=> KDO-lipid IV(A) + CMP + H+  (cytosol)
   Genes: hhl:Halha_2401 or pdag:4362423_01454 or hor:Hore_18890

18. Atp:(Kdo)-Lipid Iva 3-Deoxy-Alpha-D-Manno-Oct-2-Ulopyranose 4-Phosphotransferase (rxn21639_c), EC 2.7.1.166
   ATP + KDO-lipid IV(A) <=> 4-O-Phospho-alpha-Kdo-(2->6)-lipid IVA + ADP + H+  (cytosol)
   Genes: pdag:4362423_01452

19. Udp-2,3-Diacylglucosamine Pyrophosphatase (rxn20046_c), EC 3.6.1.54
   H2O + UDP-2,3-bis(3-hydroxytetradecanoyl)glucosamine => 2 H+ + UMP + Lipid X  (cytosol)
   Genes: pdag:4362423_00398

20. Udp-2,3-Bis(3-Hydroxytetradecanoyl)Glucosamine:2,3-Bis-(3-Hydroxytetradecanoyl)-Alpha-D-Glucosaminyl-1-Phosphate 2,3-Bis(3-Hydroxytetradecanoyl)-Glucosaminyltransferase (rxn03159_c), EC 2.4.1.182
   Lipid X + UDP-2,3-bis(3-hydroxytetradecanoyl)glucosamine <=> Lipid A disaccharide + UDP  (cytosol)
   Genes: pdag:4362423_01391 or bacc:BRDCF_p905

21. Lipid-A 4'-Kinase (rxn27286_c), EC 2.7.1.130
   ATP + Lipid A disaccharide <=> ADP + H+ + Lipid IV(A)  (cytosol)
   Genes: pdag:4362423_01054 or net:Neut_2110

Genes: pdag:4362423_00248, pdag:4362423_00848, era:ERE_05920, hhl:Halha_2401, pdag:4362423_01454, hor:Hore_18890, pmu:PM0648, pdag:4362423_00226, btrh:F543_17070, pdag:4362423_00497, pdag:4362423_02018, pdag:4362423_00580, glo:Glov_2207, pdag:4362423_01452, pdag:4362423_00916, pdag:4362423_00581, lyj:FKV23_08795, pdag:4362423_01052, pdag:4362423_01394, pdag:4362423_01391, bacc:BRDCF_p905, pdag:4362423_00398, pmu:PM1996, pdag:4362423_01536, pdag:4362423_01054, net:Neut_2110